Cardiolipin Biosynthesis CL(i-12:0/a-13:0/17:0/i-18:0) (SMP0350517)

Organism: Homo sapiens
Category: Metabolite Pathway / Metabolic

Reactions among these elements
1. Dihydroxyacetone phosphate + NADH => Glycerol 3-phosphate + NAD; catalyst: Glycerol-3-phosphate dehydrogenase [NAD(+)], cytoplasmic (GPD1)
2. Isododecanoyl-CoA + Glycerol 3-phosphate => Coenzyme A + LysoPA(i-12:0/0:0); catalyst: Glycerol-3-phosphate acyltransferase (GPAM)
3. LysoPA(i-12:0/0:0) + Anteisotridecanoyl-CoA => PA(i-12:0/a-13:0) + Coenzyme A; catalyst: 1-Acyl-sn-glycerol-3-phosphate acyltransferase epsilon (AGPAT5)
4. Cytidine triphosphate + PA(i-12:0/a-13:0) => Pyrophosphate + CDP-DG(i-12:0/a-13:0); catalyst: Phosphatidate cytidylyltransferase 2 (CDS2)
5. CDP-DG(i-12:0/a-13:0) + Glycerol 3-phosphate => PGP(i-12:0/a-13:0) + Cytidine monophosphate; catalyst: CDP-diacylglycerol--glycerol-3-phosphate 3-phosphatidyltransferase, mitochondrial (PGS1)

Proteins
Glycerol-3-phosphate dehydrogenase [NAD(+)], cytoplasmic (GPD1, P21695); 1-Acyl-sn-glycerol-3-phosphate acyltransferase epsilon (AGPAT5, Q9NUQ2); Phosphatidate cytidylyltransferase 2 (CDS2, O95674); CDP-diacylglycerol--glycerol-3-phosphate 3-phosphatidyltransferase, mitochondrial (PGS1, Q32NB8); Phosphatidylglycerophosphatase and protein-tyrosine phosphatase 1 (PTPMT1, Q8WUK0); Cardiolipin synthase (CRLS1, Q9UJA2); Glycerol-3-phosphate acyltransferase

Genes in the diagram
GPAM

Metabolites
Anteisotridecanoyl-CoA; CDP-DG(i-12:0/a-13:0); Coenzyme A; Cytidine monophosphate; Cytidine triphosphate; Dihydroxyacetone phosphate; Glycerol 3-phosphate; Hydrogen Ion; Isododecanoyl-CoA; LysoPA(i-12:0/0:0); NAD; NADH; PA(i-12:0/a-13:0); PG(16:0/16:0); PGP(i-12:0/a-13:0); Phosphate; Pyrophosphate; Water

Description
Cardiolipin (CL) is an important component of the inner mitochondrial membrane where it constitutes about 20% of the total lipid composition. It is essential for the optimal function of numerous enzymes that are involved in mitochondrial energy metabolism (Wikipedia). Cardiolipin biosynthesis occurs mainly in the mitochondria, but there also exists an alternative synthesis route for CDP-diacylglycerol that takes place in the endoplasmic reticulum. This second route may supplement this pathway. All membrane-localized enzymes are coloured dark green in the image. First, dihydroxyacetone phosphate (or glycerone phosphate) from glycolysis is used by the cytosolic enzyme glycerol-3-phosphate dehydrogenase [NAD(+)] to synthesize sn-glycerol 3-phosphate. Second, the mitochondrial outer membrane enzyme glycerol-3-phosphate acyltransferase esterifies an acyl-group to the sn-1 position of sn-glycerol 3-phosphate to form 1-acyl-sn-glycerol 3-phosphate (lysophosphatidic acid or LPA). Third, the enzyme 1-acyl-sn-glycerol-3-phosphate acyltransferase converts LPA into phosphatidic acid (PA or 1,2-diacyl-sn-glycerol 3-phosphate) by esterifying an acyl-group to the sn-2 position of the glycerol backbone. PA is then transferred to the inner mitochondrial membrane to continue cardiolipin synthesis. Fourth, magnesium-dependent phosphatidate cytidylyltransferase catalyzes the conversion of PA into CDP-diacylglycerol. Fifth, CDP-diacylglycerol--glycerol-3-phosphate 3-phosphatidyltransferase synthesizes phosphatidylglycerophosphate (PGP). Sixth, phosphatidylglycerophosphatase and protein-tyrosine phosphatase dephosphorylates PGP to form phosphatidylglycerol (PG). Last, cardiolipin synthase catalyzes the synthesis of cardiolipin by transferring a phosphatidyl group from a second CDP-diacylglycerol to PG. It requires a divalent metal cation cofactor.

References
PMID 16678169, PMID 21173190, PMID 22409430, PMID 18238778, PMID 16460752, PMID 24549054, PMID 7772607, PMID 14702039, PMID 17974005